One subsystem of Lactobacillus rhamnosus L35 (Tjmoutinho/Lactobacillus), a genome-scale metabolic model of Lacticaseibacillus rhamnosus: 7 reactions and 3 genes.
The model file names no subsystems; reactions are grouped by the subsystem or pathway that their identifiers have in BiGG, VMH, KEGG or MetaCyc, so a group may be only a fragment of its pathway.

1. rxn04723, EC 1.2.1.-
   H2O + NAD + 3-Methylsalicylaldehyde <-> NADH + 2 H+ + 3-Methylsalicylate  (cytosol)
   Genes: 1390383_._3_._peg_._2309

2. (2-naphthyl)methanol:NAD+ oxidoreductase, EC 1.1.1.1
   NAD + (2-Naphthyl)methanol <-> NADH + H+ + 2-Naphthaldehyde  (cytosol)
   Genes: 1390383_._3_._peg_._1740 or 1390383_._3_._peg_._2677

3. rxn04737, EC 1.2.1.-
   H2O + NAD + 2-Naphthaldehyde <-> NADH + 2 H+ + 2-Naphthoic acid  (cytosol)
   Genes: 1390383_._3_._peg_._2309

4. salicylaldehyde:NAD+ oxidoreductase, EC 1.2.1.-, 1.2.1.65
   H2O + NAD + Salicylaldehyde <-> NADH + 2 H+ + SALC  (cytosol)
   Genes: 1390383_._3_._peg_._2309

5. 1-hydroxymethylnaphthalene:NAD+ oxidoreductase, EC 1.1.1.1
   NAD + 1-Naphthalenemethanol <-> NADH + H+ + 1-Naphthaldehyde  (cytosol)
   Genes: 1390383_._3_._peg_._1740 or 1390383_._3_._peg_._2677

6. rxn04727, EC 1.2.1.-
   H2O + NAD + 1-Naphthaldehyde <-> NADH + 2 H+ + 1-Naphthoic acid  (cytosol)
   Genes: 1390383_._3_._peg_._2309

7. rxn04744, EC 1.2.1.-
   H2O + NAD + 4-Hydroxymethylsalicylaldehyde <-> NADH + 2 H+ + 4-Hydroxymethylsalicylate  (cytosol)
   Genes: 1390383_._3_._peg_._2309

Subsystem: Naphthalene degradation